# 2-Oxocarboxylic acid metabolism - Thermosynechococcus sp. NK55
KEGG pathway thn01210
Organism: Thermosynechococcus sp. NK55 (Prokaryotes > Bacteria > Cyanobacteriota > Thermosynechococcus)
Derived from the reference map by orthology, which does not show that the pathway is active here.
Class: Pathway map

Valine/isoleucine biosynthesis, pyruvate => valine / 2-oxobutanoate => isoleucine (module M00019, complete in this genome)
1. Pyruvate => (S)-2-Acetolactate. (S)-2-Acetolactate + CO2 <=> 2 Pyruvate (R00226, EC 2.2.1.6). Catalysed by acetolactate synthase I/II/III large subunit: ilvB (NK55_03270), kgd (NK55_05790); acetolactate synthase I/III small subunit: ilvH (NK55_10975).
2. (S)-2-Acetolactate <=> 3-Hydroxy-3-methyl-2-oxobutanoic acid (R05071, EC 1.1.1.86). Catalysed by ketol-acid reductoisomerase: ilvC (NK55_07865).
3. 3-Hydroxy-3-methyl-2-oxobutanoic acid => (R)-2,3-Dihydroxy-3-methylbutanoate. (R)-2,3-Dihydroxy-3-methylbutanoate + NADP+ <=> 3-Hydroxy-3-methyl-2-oxobutanoic acid + NADPH + H+ (R04440, EC 1.1.1.86). Catalysed by ketol-acid reductoisomerase: ilvC.
Alternative to steps 2-3: (S)-2-Acetolactate => (R)-2,3-Dihydroxy-3-methylbutanoate. (R)-2,3-Dihydroxy-3-methylbutanoate + NADP+ <=> (S)-2-Acetolactate + NADPH + H+ (R04439, EC 1.1.1.86). Catalysed by ketol-acid reductoisomerase: ilvC.
4. (R)-2,3-Dihydroxy-3-methylbutanoate => 3-Methyl-2-oxobutanoic acid. (R)-2,3-Dihydroxy-3-methylbutanoate <=> 3-Methyl-2-oxobutanoic acid + H2O (R04441, EC 4.2.1.9). Catalysed by dihydroxy-acid dehydratase: ilvD (NK55_01870).
5. 3-Methyl-2-oxobutanoic acid <=> L-Valine. L-Valine + 2-Oxoglutarate <=> 3-Methyl-2-oxobutanoic acid + L-Glutamate (R01214, EC 2.6.1.42). Catalysed by branched-chain amino acid aminotransferase: ilvE (NK55_02760), NK55_08215.
6. New starting compound: 2-Oxobutanoate => (S)-2-Aceto-2-hydroxybutanoate. Pyruvate + 2-Oxobutanoate <=> (S)-2-Aceto-2-hydroxybutanoate + CO2 (R08648, EC 2.2.1.6). Catalysed by acetolactate synthase I/II/III large subunit: ilvB, kgd; acetolactate synthase I/III small subunit: ilvH.
7. (S)-2-Aceto-2-hydroxybutanoate <=> (R)-3-Hydroxy-3-methyl-2-oxopentanoate (R05069, EC 1.1.1.86). Catalysed by ketol-acid reductoisomerase: ilvC.
8. (R)-3-Hydroxy-3-methyl-2-oxopentanoate => (R)-2,3-Dihydroxy-3-methylpentanoate. (R)-2,3-Dihydroxy-3-methylpentanoate + NADP+ <=> (R)-3-Hydroxy-3-methyl-2-oxopentanoate + NADPH + H+ (R05068, EC 1.1.1.86). Catalysed by ketol-acid reductoisomerase: ilvC.
9. (R)-2,3-Dihydroxy-3-methylpentanoate => (S)-3-Methyl-2-oxopentanoic acid. (R)-2,3-Dihydroxy-3-methylpentanoate <=> (S)-3-Methyl-2-oxopentanoic acid + H2O (R05070, EC 4.2.1.9). Catalysed by dihydroxy-acid dehydratase: ilvD.
10. (S)-3-Methyl-2-oxopentanoic acid <=> L-Isoleucine. L-Isoleucine + 2-Oxoglutarate <=> (S)-3-Methyl-2-oxopentanoic acid + L-Glutamate (R02199, EC 2.6.1.42). Catalysed by branched-chain amino acid aminotransferase: ilvE, NK55_08215.

Ornithine biosynthesis, glutamate => ornithine (module M00028, complete in this genome)
1. L-Glutamate => N-Acetyl-L-glutamate. Acetyl-CoA + L-Glutamate <=> CoA + N-Acetyl-L-glutamate (R00259, EC 2.3.1.1). Catalysed by glutamate N-acetyltransferase / amino-acid N-acetyltransferase: argJ (NK55_06225).
2. N-Acetyl-L-glutamate => N-Acetyl-L-glutamate 5-phosphate. ATP + N-Acetyl-L-glutamate <=> ADP + N-Acetyl-L-glutamate 5-phosphate (R02649, EC 2.7.2.8). Catalysed by acetylglutamate kinase: argB (NK55_02490).
3. N-Acetyl-L-glutamate 5-phosphate => N-Acetyl-L-glutamate 5-semialdehyde. N-Acetyl-L-glutamate 5-semialdehyde + Orthophosphate + NADP+ <=> N-Acetyl-L-glutamate 5-phosphate + NADPH + H+ (R03443, EC 1.2.1.38). Catalysed by N-acetyl-gamma-glutamyl-phosphate reductase: argC (NK55_07720).
4. N-Acetyl-L-glutamate 5-semialdehyde => N-Acetylornithine. N-Acetylornithine + 2-Oxoglutarate <=> N-Acetyl-L-glutamate 5-semialdehyde + L-Glutamate (R02283, EC 2.6.1.11). Catalysed by acetylornithine/N-succinyldiaminopimelate aminotransferase: argD (NK55_03115).
5. N-Acetylornithine => L-Ornithine. N-Acetylornithine + L-Glutamate <=> L-Ornithine + N-Acetyl-L-glutamate (R02282, EC 2.3.1.35). Catalysed by glutamate N-acetyltransferase / amino-acid N-acetyltransferase: argJ.

Citrate cycle, first carbon oxidation, oxaloacetate => 2-oxoglutarate (module M00010, complete in this genome)
1. Oxaloacetate + Acetyl-CoA => Citrate. Citrate + CoA <=> Acetyl-CoA + H2O + Oxaloacetate (R00351, EC 2.3.3.5). Catalysed by 2-methylcitrate synthase: gltA (NK55_02200).
2. Citrate => Isocitrate. Citrate <=> cis-Aconitate + H2O (R01325, EC 4.2.1.3). Catalysed by aconitate hydratase 2 / 2-methylisocitrate dehydratase: acnB (NK55_01260). Then: Isocitrate <=> cis-Aconitate + H2O (R01900, EC 4.2.1.3). Catalysed by aconitate hydratase 2 / 2-methylisocitrate dehydratase: acnB. Alternatively: Citrate <=> Isocitrate (R01324, EC 4.2.1.3). Catalysed by aconitate hydratase 2 / 2-methylisocitrate dehydratase: acnB.
3. Isocitrate => 2-Oxoglutarate. Isocitrate + NAD+ <=> 2-Oxoglutarate + CO2 + NADH + H+ (R00709, EC 1.1.1.41). Catalysed by isocitrate dehydrogenase (NAD+): NK55_00535.

Leucine biosynthesis, 2-oxoisovalerate => 2-oxoisocaproate (module M00432, complete in this genome)
1. 3-Methyl-2-oxobutanoic acid + Acetyl-CoA => alpha-Isopropylmalate. alpha-Isopropylmalate + CoA <=> Acetyl-CoA + 3-Methyl-2-oxobutanoic acid + H2O (R01213, EC 2.3.3.13). Catalysed by 2-isopropylmalate synthase: leuA (NK55_02435), cimA (NK55_10825).
2. alpha-Isopropylmalate => (2R,3S)-3-Isopropylmalate. alpha-Isopropylmalate <=> 2-Isopropylmaleate + H2O (R03968, EC 4.2.1.33). Catalysed by 3-isopropylmalate/(R)-2-methylmalate dehydratase large subunit: leuC (NK55_11120); 3-isopropylmalate/(R)-2-methylmalate dehydratase small subunit: leuD (NK55_03985). Then: (2R,3S)-3-Isopropylmalate <=> 2-Isopropylmaleate + H2O (R04001, EC 4.2.1.33). Catalysed by 3-isopropylmalate/(R)-2-methylmalate dehydratase large subunit: leuC; 3-isopropylmalate/(R)-2-methylmalate dehydratase small subunit: leuD.
3. (2R,3S)-3-Isopropylmalate => 4-Methyl-2-oxopentanoate. (2R,3S)-3-Isopropylmalate + NAD+ <=> (2S)-2-Isopropyl-3-oxosuccinate + NADH + H+ (R04426, EC 1.1.1.85). Catalysed by 3-isopropylmalate dehydrogenase: leuB (NK55_04725). Then: 4-Methyl-2-oxopentanoate + CO2 <=> (2S)-2-Isopropyl-3-oxosuccinate (R01652). Non-enzymatic.

Isoleucine biosynthesis, pyruvate => 2-oxobutanoate (module M00535, partly present)
1. Pyruvate => (R)-2-Methylmalate. Reaction R07399. No gene is listed for this step.
2. (R)-2-Methylmalate => 2-Methylmaleate. (R)-2-Methylmalate <=> 2-Methylmaleate + H2O (R03896, EC 4.2.1.35). Catalysed by 3-isopropylmalate/(R)-2-methylmalate dehydratase large subunit: leuC; 3-isopropylmalate/(R)-2-methylmalate dehydratase small subunit: leuD.
3. 2-Methylmaleate => D-erythro-3-Methylmalate. 2-Methylmaleate + H2O <=> D-erythro-3-Methylmalate (R03898, EC 4.2.1.35). Catalysed by 3-isopropylmalate/(R)-2-methylmalate dehydratase large subunit: leuC; 3-isopropylmalate/(R)-2-methylmalate dehydratase small subunit: leuD.
4. D-erythro-3-Methylmalate => 2-Oxobutanoate. 2-Oxobutanoate + CO2 + NADH + H+ <=> D-erythro-3-Methylmalate + NAD+ (R00994, EC 1.1.1.85). Catalysed by 3-isopropylmalate dehydrogenase: leuB.

Further reactions
L-Aspartate => 4-Phospho-L-aspartate. ATP + L-Aspartate <=> ADP + 4-Phospho-L-aspartate (R00480, EC 2.7.2.4). Catalysed by aspartate kinase: lysC (NK55_05840).
4-Phospho-L-aspartate => L-Aspartate 4-semialdehyde. L-Aspartate 4-semialdehyde + Orthophosphate + NADP+ <=> 4-Phospho-L-aspartate + NADPH + H+ (R02291, EC 1.2.1.11). Catalysed by aspartate-semialdehyde dehydrogenase: asd (NK55_09560).
Links 2-Oxoglutarate + L-Phenylalanine and L-Glutamate + Phenylpyruvate. L-Phenylalanine + 2-Oxoglutarate <=> Phenylpyruvate + L-Glutamate (R00694, EC 2.6.1.1). Catalysed by aspartate aminotransferase: aspC (NK55_08815).
Links 2-Oxoglutarate + L-Tyrosine and L-Glutamate + 3-(4-Hydroxyphenyl)pyruvate. L-Tyrosine + 2-Oxoglutarate <=> 3-(4-Hydroxyphenyl)pyruvate + L-Glutamate (R00734, EC 2.6.1.1). Catalysed by aspartate aminotransferase: aspC.
2-Oxoglutarate => Succinyl-CoA. 2-Oxoglutarate + CoA + NAD+ <=> Succinyl-CoA + CO2 + NADH + H+ (R08549, EC 1.2.1.105). Catalysed by dihydrolipoyl dehydrogenase: lpdA (NK55_10915).
2-Oxoadipate => Glutaryl-CoA. 2-Oxoadipate + CoA + NAD+ <=> Glutaryl-CoA + CO2 + NADH + H+ (R01933, EC 1.2.1.-). Catalysed by dihydrolipoyl dehydrogenase: lpdA.
Pyruvate => Acetyl-CoA. Pyruvate + CoA + NAD+ <=> Acetyl-CoA + CO2 + NADH + H+ (R00209, EC 1.2.1.104). Catalysed by pyruvate dehydrogenase E1 component subunit alpha: pdhA (NK55_03480); pyruvate dehydrogenase E1 component subunit beta: pdhB (NK55_01010); dihydrolipoyl dehydrogenase: lpdA; pyruvate dehydrogenase E2 component (dihydrolipoyllysine-residue acetyltransferase): pdhC (NK55_03260).
3-Methyl-2-oxobutanoic acid => 2-Methylpropanoyl-CoA. 3-Methyl-2-oxobutanoic acid + CoA + NAD+ <=> 2-Methylpropanoyl-CoA + CO2 + NADH + H+ (R01210, EC 1.2.1.25). Catalysed by dihydrolipoyl dehydrogenase: lpdA.
2-Oxobutanoate <=> (S)-2-Aminobutanoate. (S)-2-Aminobutanoate + 2-Oxoglutarate <=> 2-Oxobutanoate + L-Glutamate (R10991, EC 2.6.1.42). Catalysed by branched-chain amino acid aminotransferase: ilvE, NK55_08215.
(S)-3-Methyl-2-oxopentanoic acid => (S)-2-Methylbutanoyl-CoA. (S)-3-Methyl-2-oxopentanoic acid + CoA + NAD+ <=> (S)-2-Methylbutanoyl-CoA + CO2 + NADH + H+ (R03171, EC 1.2.1.25). Catalysed by dihydrolipoyl dehydrogenase: lpdA.
Oxaloacetate <=> L-Aspartate. L-Aspartate + 2-Oxoglutarate <=> Oxaloacetate + L-Glutamate (R00355, EC 2.6.1.1). Catalysed by aspartate aminotransferase: aspC.
alpha-Isopropylmalate => (2R,3S)-3-Isopropylmalate. (2R,3S)-3-Isopropylmalate <=> alpha-Isopropylmalate (R10170, EC 4.2.1.33). Catalysed by 3-isopropylmalate/(R)-2-methylmalate dehydratase large subunit: leuC; 3-isopropylmalate/(R)-2-methylmalate dehydratase small subunit: leuD.
(2R,3S)-3-Isopropylmalate => 4-Methyl-2-oxopentanoate. (2R,3S)-3-Isopropylmalate + NAD+ <=> 4-Methyl-2-oxopentanoate + CO2 + NADH + H+ (R10052, EC 1.1.1.85). Catalysed by 3-isopropylmalate dehydrogenase: leuB.
4-Methyl-2-oxopentanoate <=> L-Leucine. L-Leucine + 2-Oxoglutarate <=> 4-Methyl-2-oxopentanoate + L-Glutamate (R01090, EC 2.6.1.42). Catalysed by branched-chain amino acid aminotransferase: ilvE, NK55_08215.
4-Methyl-2-oxopentanoate => 3-Methylbutanoyl-CoA. 4-Methyl-2-oxopentanoate + CoA + NAD+ <=> 3-Methylbutanoyl-CoA + CO2 + NADH + H+ (R01651, EC 1.2.1.25). Catalysed by dihydrolipoyl dehydrogenase: lpdA.
2-(2'-Methylthio)ethylmalic acid <=> 3-(2'-Methylthio)ethylmalic acid (R08620, EC 4.2.1.170). Catalysed by 3-isopropylmalate/(R)-2-methylmalate dehydratase large subunit: leuC.
Links 2-Oxo-5-methylthiopentanoic acid and Homomethionine. 2-Oxo-5-methylthiopentanoic acid + L-Amino acid <=> Homomethionine + 2-Oxo acid (R08622, EC 2.6.1.-). Catalysed by branched-chain amino acid aminotransferase: ilvE, NK55_08215.
2-(3'-Methylthio)propylmalic acid <=> 3-(3'-Methylthio)propylmalic acid (R08624, EC 4.2.1.170). Catalysed by 3-isopropylmalate/(R)-2-methylmalate dehydratase large subunit: leuC.
Links 2-Oxo-6-methylthiohexanoic acid and Dihomomethionine. 2-Oxo-6-methylthiohexanoic acid + L-Amino acid <=> Dihomomethionine + 2-Oxo acid (R08626, EC 2.6.1.-). Catalysed by branched-chain amino acid aminotransferase: ilvE, NK55_08215.
2-(4'-Methylthio)butylmalic acid <=> 3-(4'-Methylthio)butylmalic acid (R08628, EC 4.2.1.170). Catalysed by 3-isopropylmalate/(R)-2-methylmalate dehydratase large subunit: leuC.
2-(5'-Methylthio)pentylmalic acid <=> 3-(5'-Methylthio)pentylmalic acid (R08634, EC 4.2.1.170). Catalysed by 3-isopropylmalate/(R)-2-methylmalate dehydratase large subunit: leuC.
2-(6'-Methylthio)hexylmalic acid <=> 3-(6'-Methylthio)hexylmalic acid (R08641, EC 4.2.1.170). Catalysed by 3-isopropylmalate/(R)-2-methylmalate dehydratase large subunit: leuC.
2-(7'-Methylthio)heptylmalic acid <=> 3-(7'-Methylthio)heptylmalic acid (R08645, EC 4.2.1.170). Catalysed by 3-isopropylmalate/(R)-2-methylmalate dehydratase large subunit: leuC.

Modules complete in this genome
Valine/isoleucine biosynthesis, pyruvate => valine / 2-oxobutanoate => isoleucine (M00019)
Ornithine biosynthesis, glutamate => ornithine (M00028)
Citrate cycle, first carbon oxidation, oxaloacetate => 2-oxoglutarate (M00010)
Leucine biosynthesis, 2-oxoisovalerate => 2-oxoisocaproate (M00432)
Pyruvate oxidation, pyruvate => acetyl-CoA (M00307)
